Gut microbiome atlas model msp_0910: genome-scale metabolic model of Bifidobacterium catenulatum (metagenomic species pangenome msp_0910)
An automatically built model of a metagenomic species pangenome from the Human Gut Microbiome Atlas. It has no gene rules.

The model has 1466 reactions, 1456 metabolites and 0 genes. Metabolites by compartment: cytosol 1309, boundary 146, extracellularC 1.
The model file names no subsystems; reactions are grouped by the subsystem or pathway that their identifiers have in BiGG, VMH, KEGG or MetaCyc, so a group may be only a fragment of its pathway.

Subsystems (reactions, genes):
- Reactions with no subsystem: 427, 0
- Transport: 157, 0
- Exchange and demand reactions: 137, 0
- Purine metabolism: 53, 0
- Pyrimidine metabolism: 43, 0
- Fatty acid biosynthesis: 41, 0
- Cysteine and methionine metabolism: 24, 0
- Glycine, serine and threonine metabolism: 21, 0
- Galactose metabolism: 20, 0
- Glycolysis / Gluconeogenesis: 19, 0
- Arginine and proline metabolism: 18, 0
- Starch and sucrose metabolism: 17, 0
- Phenylalanine, tyrosine and tryptophan biosynthesis: 17, 0
- Nicotinate and nicotinamide metabolism: 15, 0
- Terpenoid backbone biosynthesis: 15, 0
- Lysine biosynthesis: 14, 0
- One carbon pool by folate: 14, 0
- Pentose phosphate pathway: 14, 0
- Aminoacyl-tRNA biosynthesis: 14, 0
- Pantothenate and CoA biosynthesis: 13, 0
- Amino sugar and nucleotide sugar metabolism: 13, 0
- Porphyrin and chlorophyll metabolism: 13, 0
- Alanine, aspartate and glutamate metabolism: 13, 0
- Valine, leucine and isoleucine biosynthesis: 13, 0
- Histidine metabolism: 13, 0
- Pentose and glucuronate interconversions: 12, 0
- Primary bile acid biosynthesis: 12, 0
- Drug metabolism - other enzymes: 12, 0
- Thiamine metabolism: 11, 0
- Biosynthesis of unsaturated fatty acids: 11, 0
- Tyrosine metabolism: 9, 0
- Glycerophospholipid metabolism: 9, 0
- Folate biosynthesis: 9, 0
- Peptidoglycan biosynthesis: 9, 0
- Citrate cycle (TCA cycle): 8, 0
- Streptomycin biosynthesis: 8, 0
- Glyoxylate and dicarboxylate metabolism: 8, 0
- Butanoate metabolism: 8, 0
- Pyruvate metabolism: 7, 0
- Glutathione metabolism: 7, 0
- Glycerolipid metabolism: 7, 0
- Vitamin B6 metabolism: 6, 0
- Phenylalanine metabolism: 6, 0
- Taurine and hypotaurine metabolism: 6, 0
- Tryptophan metabolism: 6, 0
- Fructose and mannose metabolism: 6, 0
- Riboflavin metabolism: 5, 0
- Propanoate metabolism: 5, 0
- Sphingolipid metabolism: 5, 0
- Lipopolysaccharide biosynthesis: 5, 0
- D-Glutamine and D-glutamate metabolism: 4, 0
- Sulfur metabolism: 4, 0
- Benzoate degradation: 4, 0
- Selenocompound metabolism: 4, 0
- Steroid hormone biosynthesis: 4, 0
- Nitrogen metabolism: 3, 0
- Lysine degradation: 3, 0
- Ubiquinone and other terpenoid-quinone biosynthesis: 3, 0
- Methane metabolism: 3, 0
- Carbon fixation in photosynthetic organisms: 3, 0
- Inositol phosphate metabolism: 3, 0
- Nitrotoluene degradation: 3, 0
- D-Alanine metabolism: 2, 0
- beta-Alanine metabolism: 2, 0
- Biotin metabolism: 2, 0
- 4-hydroxyphenylacetate degradation: 2, 0
- Cyanoamino acid metabolism: 2, 0
- Aminobenzoate degradation: 2, 0
- Phenylpropanoid biosynthesis: 2, 0
- Ascorbate and aldarate metabolism: 2, 0
- Butirosin and neomycin biosynthesis: 2, 0
- Naphthalene degradation: 2, 0
- Fatty Acid Degradation: 2, 0
- Lipoic acid metabolism: 2, 0
- Chloroalkane and chloroalkene degradation: 2, 0
- (aminomethyl)phosphonate degradation: 1, 0
- nylon-6 oligomer degradation: 1, 0
- pyruvate fermentation to acetate and lactate I: 1, 0
- superoxide radicals degradation: 1, 0
- S-methyl-5-thio-alpha-D-ribose 1-phosphate degradation II: 1, 0
- pentose phosphate pathway (oxidative branch) I: 1, 0
- Carbon fixation pathways in prokaryotes: 1, 0
- glycerol degradation V: 1, 0
- Fatty acid elongation: 1, 0
- Synthesis and degradation of ketone bodies: 1, 0
- superpathway of (Kdo)2-lipid A biosynthesis: 1, 0
- succinoglycan biosynthesis: 1, 0
- sedoheptulose bisphosphate bypass: 1, 0
- Valine, leucine and isoleucine degradation: 1, 0
- L-lysine biosynthesis I: 1, 0
- C5-Branched dibasic acid metabolism: 1, 0
- methylglyoxal degradation VI: 1, 0
- superpathway of seleno-compound metabolism: 1, 0
- D-Arginine and D-ornithine metabolism: 1, 0
- lactose degradation II: 1, 0
- Chlorocyclohexane and chlorobenzene degradation: 1, 0
- Biosynthesis of ansamycins: 1, 0
- Biosynthesis of vancomycin group antibiotics: 1, 0
- Metabolism of xenobiotics by cytochrome P450: 1, 0
- long-chain fatty acid activation: 1, 0
- N-Glycan biosynthesis: 1, 0
- S-adenosyl-L-methionine cycle I: 1, 0
- Ether lipid metabolism: 1, 0
- Glycosphingolipid biosynthesis - ganglio series: 1, 0
- UREA CYCLE: 1, 0
- vancomycin resistance I: 1, 0
- enterobacterial common antigen biosynthesis: 1, 0
- superpathway of cytosolic glycolysis (plants), pyruvate dehydrogenase and TCA cycle: 1, 0
- superpathway of fatty acid biosynthesis II (plant): 1, 0
- superpathway of branched chain amino acid biosynthesis: 1, 0
- spermine and spermidine degradation I: 1, 0
- superpathway of phospholipid biosynthesis I (bacteria): 1, 0
- Flavone and flavonol biosynthesis: 1, 0
- 1,5-anhydrofructose degradation: 1, 0
- Drug metabolism - cytochrome P450: 1, 0
- Phosphonate and phosphinate metabolism: 1, 0
- sulfide oxidation III (persulfide dioxygenase): 1, 0
- ATP biosynthesis: 1, 0
- L-leucine degradation I: 1, 0

Biomass reaction Biomass_Bacteria: 54.613 H2O + 59.98 ATP + 0.001787 NAD + 4.5e-05 NADH + 0.000335 NADPH + 0.000112 NADP + 0.000168 CoA + 0.01128 NH3 + 0.000223 FAD + 0.000223 Pyridoxal phosphate + 0.000223 S-Adenosyl-L-methionine + 0.000279 Acetyl-CoA + 0.2557 L-Glutamate + 0.000223 Heme + 0.003008 Mn2+ + 0.5953 Glycine + 0.003008 Zn2+ + 0.4991 L-Alanine + 0.2091 GTP + 0.3334 L-Lysine + 0.2342 L-Aspartate + 0.000223 GSH + 0.00376 Sulfate + 0.2874 L-Arginine + 0.1298 CTP + 0.2557 L-Glutamine + 0.2097 L-Serine + 0.000223 TPP + 0.003008 Cu2+ + 0.1493 L-Methionine + 0.1401 UTP + 0.004512 Ca2+ + 0.05523 L-Tryptophan + 0.18 L-Phenylalanine + 0.134 L-Tyrosine + 3.1e-05 Malonyl-CoA + 9.8e-05 Succinyl-CoA + 0.08899 L-Cysteine + 0.000223 Tetrahydrofolate + 0.004512 Cl- + 0.4378 L-Leucine + 0.02481 dATP + 0.03327 Putrescine + 0.0921 L-Histidine + 0.000223 5-10-Methylenetetrahydrofolate + 0.2148 L-Proline + 0.2342 L-Asparagine + 0.003008 Co2+ + 0.4119 L-Valine + 0.2465 L-Threonine + 0.000223 10-Formyltetrahydrofolate + 0.000223 Chorismate + 0.000223 Riboflavin + 0.02561 dGTP + 0.007519 Mg + 0.006744 Spermidine + 0.2823 L-Isoleucine + 0.000223 5-Methyltetrahydrofolate + 0.02561 dCTP + 0.02481 TTP + 0.000223 Siroheme + 5.5e-05 Bactoprenyl diphosphate + 0.006767 Fe2+ + 0.006767 fe3 + 0.001345 two linked disacharide tripeptide murein units (uncrosslinked, middle of chain) + 0.000605 two disacharide linked murein units, tripeptide crosslinked tetrapeptide (A2pm->D-ala) (middle of chain) + 0.005381 two linked disacharide tetrapeptide murein units (uncrosslinked, middle of chain) + 0.005448 two disacharide linked murein units, tetrapeptide corsslinked tetrapeptide (A2pm->D-ala) (middle of chain) + 0.000673 three disacharide linked murein units (tetrapeptide crosslinked tetrapeptide (A2pm->D-ala) & tetrapeptide corsslinked tetrapeptide (A2pm->D-ala)) (middle of chain) => 59.81 ADP + 58.8062 Phosphate + 0.7498 PPi + 59.81 H+ + Biomass